Lipopolysaccharide biosynthesis - Pseudomonas sp. AN-1
KEGG pathway psao00540
Organism: Pseudomonas sp. AN-1 (Prokaryotes > Bacteria > other Gammaproteobacteria > Pseudomonas)
Genes are placed on KEGG's reference pathway by orthology. The organism may not use every step.
Only part of this genome's gene assignments is listed here.
Class: Metabolism > Glycan biosynthesis and metabolism

## KDO2-lipid A biosynthesis, Raetz pathway, LpxL-LpxM type (module M00060, partly present)
Step 1: UDP-N-acetyl-alpha-D-glucosamine => UDP-3-O-(3-hydroxytetradecanoyl)-N-acetylglucosamine. (3R)-3-Hydroxytetradecanoyl-[acyl-carrier protein] + UDP-N-acetyl-alpha-D-glucosamine <=> Acyl-carrier protein + UDP-3-O-(3-hydroxytetradecanoyl)-N-acetylglucosamine (R04567, EC 2.3.1.129). Catalysed by UDP-N-acetylglucosamine acyltransferase: lpxA (SK095_00195).
Step 2: UDP-3-O-(3-hydroxytetradecanoyl)-N-acetylglucosamine => UDP-3-O-(3-hydroxytetradecanoyl)-D-glucosamine. UDP-3-O-(3-hydroxytetradecanoyl)-N-acetylglucosamine + H2O <=> UDP-3-O-(3-hydroxytetradecanoyl)-D-glucosamine + Acetate (R04587, EC 3.5.1.108). Catalysed by UDP-3-O-[3-hydroxymyristoyl] N-acetylglucosamine deacetylase: lpxC (SK095_19680).
Step 3: UDP-3-O-(3-hydroxytetradecanoyl)-D-glucosamine => UDP-2,3-bis(3-hydroxytetradecanoyl)glucosamine. UDP-3-O-(3-hydroxytetradecanoyl)-D-glucosamine + (3R)-3-Hydroxytetradecanoyl-[acyl-carrier protein] <=> UDP-2,3-bis(3-hydroxytetradecanoyl)glucosamine + Acyl-carrier protein (R04550, EC 2.3.1.191). Catalysed by UDP-3-O-[3-hydroxymyristoyl] glucosamine N-acyltransferase: lpxD (SK095_00185).
Step 4: UDP-2,3-bis(3-hydroxytetradecanoyl)glucosamine => Lipid X. UDP-2,3-bis(3-hydroxytetradecanoyl)glucosamine + H2O <=> UMP + Lipid X (R04549, EC 3.6.1.54). Catalysed by UDP-2,3-diacylglucosamine hydrolase: lpxH (SK095_02135).
Step 5: UDP-2,3-bis(3-hydroxytetradecanoyl)glucosamine + Lipid X => Lipid A disaccharide. UDP-2,3-bis(3-hydroxytetradecanoyl)glucosamine + Lipid X <=> UDP + Lipid A disaccharide (R04606, EC 2.4.1.182). Catalysed by lipid-A-disaccharide synthase: lpxB (SK095_00200).
Step 6: Lipid A disaccharide => 2,3,2'3'-Tetrakis(3-hydroxytetradecanoyl)-D-glucosaminyl-1,6-beta-D-glucosamine 1,4'-bisphosphate. ATP + Lipid A disaccharide <=> ADP + 2,3,2'3'-Tetrakis(3-hydroxytetradecanoyl)-D-glucosaminyl-1,6-beta-D-glucosamine 1,4'-bisphosphate (R04657, EC 2.7.1.130). Catalysed by tetraacyldisaccharide 4'-kinase: lpxK (SK095_00950).
Step 7: 2,3,2'3'-Tetrakis(3-hydroxytetradecanoyl)-D-glucosaminyl-1,6-beta-D-glucosamine 1,4'-bisphosphate => 3-Deoxy-D-manno-octulosonyl-lipid IV(A). 2,3,2'3'-Tetrakis(3-hydroxytetradecanoyl)-D-glucosaminyl-1,6-beta-D-glucosamine 1,4'-bisphosphate + CMP-3-deoxy-D-manno-octulosonate <=> 3-Deoxy-D-manno-octulosonyl-lipid IV(A) + CMP (R04658, EC 2.4.99.12). Catalysed by 3-deoxy-D-manno-octulosonic-acid transferase: waaA (SK095_18635).
Step 8: 3-Deoxy-D-manno-octulosonyl-lipid IV(A) => KDO2-lipid IVA. 3-Deoxy-D-manno-octulosonyl-lipid IV(A) + CMP-3-deoxy-D-manno-octulosonate <=> KDO2-lipid IVA + CMP (R05074, EC 2.4.99.13). Catalysed by 3-deoxy-D-manno-octulosonic-acid transferase: waaA.
Step 9: KDO2-lipid IVA => Lauroyl-KDO2-lipid IV(A). Dodecanoyl-[acyl-carrier protein] + KDO2-lipid IVA <=> Lauroyl-KDO2-lipid IV(A) + Acyl-carrier protein (R05146, EC 2.3.1.241). Catalysed by Kdo2-lipid IVA lauroyltransferase/acyltransferase: SK095_14790, SK095_21425.
Step 10: Lauroyl-KDO2-lipid IV(A) => KDO2-lipid A. Reaction R05075.

## Further reactions
Octadecanoyl-[acyl-carrier protein] + H. pylori KDO2-lipid IVA <=> Stearoyl-KDO2-lipid IVA + Acyl-carrier protein (R12193, EC 2.3.1.-). Catalysed by Kdo2-lipid IVA lauroyltransferase/acyltransferase: SK095_14790, SK095_21425.
3-Deoxy-D-manno-octulosonyl-lipid IV(A) + CMP-3-deoxy-D-manno-octulosonate <=> Di[3-deoxy-D-manno-octulosonyl]-lipid IV(A) + CMP (R06285, EC 2.4.99.13). Catalysed by 3-deoxy-D-manno-octulosonic-acid transferase: waaA.

## Other genes on the map
waaC (SK095_18485): (GenBank) lipopolysaccharide heptosyltransferase I [K02841; EC 2.4.99.23]
waaF (SK095_18480): (GenBank) lipopolysaccharide heptosyltransferase II [K02843; EC 2.4.99.24]
rfaP (SK095_18495): (GenBank) lipopolysaccharide core heptose(I) kinase RfaP [K02848; EC 2.7.1.235]
